One subsystem of ModelinRefCondition_sl2a6o_c (bgoli/cbmpy-dev), a genome-scale metabolic model of an organism or community that the file does not name: 5 reactions.
The model file names no subsystems; reactions are grouped by the subsystem or pathway that their identifiers have in BiGG, VMH, KEGG or MetaCyc, so a group may be only a fragment of its pathway.

1. UDP-N-acetylglucosamine acyltransferase, EC 2.3.1.129
   (R)-3-Hydroxytetradecanoyl-[acyl-carrier protein] + UDP-N-acetyl-D-glucosamine <=> acyl carrier protein + UDP-3-O-(3-hydroxytetradecanoyl)-N-acetylglucosamine  (cytosol)

2. UDP-3-O-acetylglucosamine deacetylase, EC 3.5.1.108
   H2O + UDP-3-O-(3-hydroxytetradecanoyl)-N-acetylglucosamine => Acetate + UDP-3-O-(3-hydroxytetradecanoyl)-D-glucosamine  (cytosol)

3. UDP-3-O-(3-hydroxymyristoyl)glucosamine acyltransferase, EC 2.3.1.191
   (R)-3-Hydroxytetradecanoyl-[acyl-carrier protein] + UDP-3-O-(3-hydroxytetradecanoyl)-D-glucosamine => H+ + acyl carrier protein + UDP-2,3-bis(3-hydroxytetradecanoyl)glucosamine  (cytosol)

4. UDP-sugar hydrolase, EC 3.6.1.54
   H2O + UDP-2,3-bis(3-hydroxytetradecanoyl)glucosamine => 2 H+ + 2,3-Bis(3-hydroxytetradecanoyl)-beta-D-glucosaminyl 1-phosphate + UMP  (cytosol)

5. Lipid A disaccaride synthase, EC 2.4.1.182
   2,3-Bis(3-hydroxytetradecanoyl)-beta-D-glucosaminyl 1-phosphate + UDP-2,3-bis(3-hydroxytetradecanoyl)glucosamine => H+ + UDP + Lipid A Disaccharide  (cytosol)

Subsystem: Lipopolysaccharide Biosynthesis / Recycling